De Novo Pyrimidine Synthesis|YgfZ in an organism or community that the file does not name
Subsystem of AAA041L13Balanced (celawson87/reverseEcology), a genome-scale metabolic model of an organism or community that the file does not name. It holds 4 reactions and 3 genes.

1. (S)-Dihydroorotate:oxygen oxidoreductase, EC 1.3.3.1, 1.3.99.11
   O2 + S-Dihydroorotate => H2O2 + Orotate  (cytoplasm)
   Genes: kb|g.236169.CDS.447 and kb|g.236169.CDS.446

2. dihydoorotic acid dehydrogenase (quinone8), EC 1.3.3.1
   Ubiquinone-8 + S-Dihydroorotate => Ubiquinol-8 + Orotate  (cytoplasm)
   Genes: kb|g.236169.CDS.447 and kb|g.236169.CDS.446

3. Orotidine-5'-phosphate:pyrophosphate phosphoribosyltransferase, EC 2.4.2.10
   PPi + Orotidylic acid => PRPP + Orotate  (cytoplasm)
   Genes: kb|g.236169.CDS.642

4. dihydroorotic acid (menaquinone-8), EC 1.3.3.1
   Menaquinone 8 + S-Dihydroorotate => Menaquinol 8 + Orotate  (cytoplasm)
   Genes: kb|g.236169.CDS.447 and kb|g.236169.CDS.446

Genes: kb|g.236169.CDS.447, kb|g.236169.CDS.446, kb|g.236169.CDS.642